NAD metabolism in Enterococcus faecium UAA1025
Subsystem of AGORA2 Enterococcus faecium UAA1025, a genome-scale metabolic model of Enterococcus faecium UAA1025, version 2.01. It holds 10 reactions and 8 genes.

1. NAD Kinase (NADK), EC 2.7.1.23
   ATP + NAD+ => ADP + H+ + NADP+  (cytosol)
   Genes: U9Y_RS08270
   Rhea 18632; KEGG R00104; MetaNetX MNXR101882

2. NAD kinase (dTTP) (NADK2), EC 2.7.1.23
   dTTP + NAD+ => dTDP + H+ + NADP+  (cytosol)
   Genes: U9Y_RS08270
   MetaNetX MNXR94325

3. NADH peroxidase (NPR)
   Hydrogen peroxide + H+ + NADH => 2 H2O + NAD+  (cytosol)
   Genes: U9Y_RS05710

4. Purine-Nucleoside Phosphorylase (PNP), EC 2.4.2.-, 2.4.2.1
   phosphate + N-Ribosylnicotinamide <=> H+ + Nicotinamide + alpha-D-Ribose 1-phosphate  (cytosol)
   Genes: U9Y_RS04350 or U9Y_RS04355
   KEGG R02294; MetaNetX MNXR103048

5. nicotinamidase (NNAM), EC 3.5.1.19
   H2O + Nicotinamide => Nicotinate + Ammonium  (cytosol)
   Genes: U9Y_RS11825
   MetaNetX MNXR83458

6. NAPRTase (NAPRT), EC 2.4.2.11
   H+ + Nicotinate + 5-Phospho-alpha-D-ribose 1-diphosphate => Nicotinate D-ribonucleotide + Diphosphate  (cytosol)
   Genes: U9Y_RS07945
   MetaNetX MNXR101910

7. Nicotinate-Nucleotide Adenylyltransferase (NNATr), EC 2.7.7.1, 2.7.7.18
   ATP + H+ + Nicotinate D-ribonucleotide => Deamino-NAD+ + Diphosphate  (cytosol)
   Genes: 1158551.3.2435_4.peg
   Rhea 22863; KEGG R03005; MetaNetX MNXR101978

8. NAD synthase (nh3) (NADS1), EC 6.3.1.5, 6.3.5.1
   ATP + Deamino-NAD+ + Ammonium => AMP + H+ + NAD+ + Diphosphate  (cytosol)
   Genes: 1158551.3.2756.peg
   Rhea 21191; KEGG R00189; MetaNetX MNXR101897

9. Nicotinate-nucleotide dimethylbenzimidazole phosphoribosyltransferase (NNDMBRT), EC 2.4.2.21
   5,6-Dimethylbenzimidazole + Nicotinate D-ribonucleotide => N1-(5-Phospho-alpha-D-ribosyl)-5,6-dimethylbenzimidazole + H+ + Nicotinate  (cytosol)
   MetaNetX MNXR3837

10. nucleotide phosphatase (NP1_r), EC 2.4.2.1
   H+ + Nicotinate + alpha-D-Ribose 1-phosphate <=> Nicotinate D-ribonucleoside + phosphate  (cytosol)
   Genes: U9Y_RS04355 or U9Y_RS04350
   MetaNetX MNXR3856